bin.1.orig (franciscozorrilla/metaGEM): Central Metabolism
Organism: an organism or community that the file does not name
4 reactions and 4 genes.
The model file names no subsystems; reactions are grouped by the subsystem or pathway that their identifiers have in BiGG, VMH, KEGG or MetaCyc, so a group may be only a fragment of its pathway.

reaction | equation | compartment | EC | gene rule | PMID
1,3-propanediol dehydrogenase | H+ + Nicotinamide adenine dinucleotide - reduced + 3-Hydroxypropanal <=> Nicotinamide adenine dinucleotide + 1,3-Propanediol | cytosol | 1.1.1.202 | NODE_3303_length_1739_cov_2_327791 | -
3-oxoacid CoA-transferase (Succinyl-CoA: acetoacetate) | Acetoacetate + Succinyl-CoA => Acetoacetyl-CoA + Succinate | cytosol | 2.8.3.5 | NODE_8942_length_1022_cov_1_853154 | -
Fumarate reductase / succinate dehydrogenase (irreversible) (periplasmic, membrane potential dissipating) | Menaquinone 8 [cytosol] + Succinate [cytosol] + 2 H+ [periplasm] => Fumarate [cytosol] + 2 H+ [cytosol] + Menaquinol 8 [cytosol] | several | - | NODE_6914_length_1170_cov_2_199103 | -
Pyruvate,phosphate dikinase. | ATP + Phosphate + Pyruvate => AMP + H+ + Phosphoenolpyruvate + Diphosphate | cytosol | 2.7.9.1 | NODE_7995_length_1084_cov_1_970845 | -